Threonine and Homoserine Biosynthesis|Methionine Biosynthesis in an organism or community that the file does not name
Subsystem of AAA278O22Balanced (celawson87/reverseEcology), a genome-scale metabolic model of an organism or community that the file does not name. It holds 3 reactions and 2 genes.

1. L-Homoserine:NADP+ oxidoreductase (rxn01302), EC 1.1.1.3
   NADP + L-Homoserine ⇌ H+ + NADPH + L-Aspartate4-semialdehyde  (cytoplasm)
   Genes: kb|g.236177.CDS.124

2. L-Homoserine:NAD+ oxidoreductase (rxn01301), EC 1.1.1.3
   NAD + L-Homoserine ⇌ H+ + NADH + L-Aspartate4-semialdehyde  (cytoplasm)
   Genes: kb|g.236177.CDS.124

3. ATP:L-homoserine O-phosphotransferase (rxn01300), EC 2.7.1.39
   ATP + L-Homoserine ⇌ ADP + O-Phospho-L-homoserine  (cytoplasm)
   Genes: kb|g.236177.CDS.122

Genes: kb|g.236177.CDS.124, kb|g.236177.CDS.122